Faecimonas_intestinavium_corn_gapFilled_adapted (ParkinsonLab/Chicken_microbiome): pinoresinol degradation
Organism: an organism or community that the file does not name
5 reactions and 2 genes.

1. 3-oxoadipate:NAD+ oxidoreductase, EC 1.3.1.32
   H+ + NADH + Maleylacetate => NAD + 3-Oxoadipate  (cytosol)
   Genes: k141_595_5777_7201
   KEGG R02988; MetaNetX MNXR107871

2. 3-oxoadipate:NADP+ oxidoreductase, EC 1.3.1.32
   H+ + NADPH + Maleylacetate => NADP + 3-Oxoadipate  (cytosol)
   Genes: k141_595_5777_7201
   KEGG R02989; MetaNetX MNXR107872

3. vanillin:NAD oxidoreductase, EC 1.2.1.67
   H2O + NAD + Vanillin => 2 H+ + NADH + Vanillate  (cytosol)
   Genes: k141_595_5765_7198
   KEGG R05699; MetaNetX MNXR105208

4. Vanillin: NAD oxidoreductase (34dhbald), EC 1.2.1.67
   H2O + NAD + Protocatechualdehyde <=> H+ + NADH + Protocatechuate  (cytosol)
   Genes: k141_595_5765_7198

5. maleylacetate reductase, EC 1.3.1.32
   H+ + NADH + 5-Methylmaleylacetate => NAD + 2-Methyl-3-oxoadipate  (cytosol)
   Genes: k141_595_5777_7201

Genes: k141_595_5777_7201, k141_595_5765_7198